Pathway: Biosynthesis of cofactors - Paraburkholderia dioscoreae (part 2 of 2)
KEGG pathway pdio01240
Organism: Paraburkholderia dioscoreae (Prokaryotes > Bacteria > Betaproteobacteria > Paraburkholderia)
The steps and any description are KEGG's general ones. This genome's genes are matched to them by orthology.

## Cobalamin biosynthesis, aerobic, uroporphyrinogen III => precorrin 2 => cobyrinate a,c-diamide (module M00925, partly present)
2. Precorrin 2 => Precorrin 3A. S-Adenosyl-L-methionine + Precorrin 2 <=> S-Adenosyl-L-homocysteine + Precorrin 3A + H+ (R03948, EC 2.1.1.130). Catalysed by precorrin-2/cobalt-factor-2 C20-methyltransferase: cobI.
3. Precorrin 3A => Precorrin 3B. Precorrin 3A + Oxygen + NADH + H+ <=> Precorrin 3B + NAD+ + H2O (R05217, EC 1.14.13.83). Catalysed by precorrin-3B synthase: PDMSB3_1861.1.
4. Precorrin 3B => Precorrin 4. S-Adenosyl-L-methionine + Precorrin 3B <=> S-Adenosyl-L-homocysteine + Precorrin 4 (R05180, EC 2.1.1.131). Catalysed by cobalt-precorrin 5A hydrolase / cobalt-factor III methyltransferase / precorrin-3B C17-methyltransferase: PDMSB3_1864.1.
5. Precorrin 4 => Precorrin 5. S-Adenosyl-L-methionine + Precorrin 4 <=> S-Adenosyl-L-homocysteine + Precorrin 5 (R05181, EC 2.1.1.133). Catalysed by precorrin-4/cobalt-precorrin-4 C11-methyltransferase: cobM.
6. Precorrin 5 => Precorrin 6X. Reaction R05219. No gene is listed for this step.
7. Precorrin 6X => Precorrin 6Y. Precorrin 6Y + NADP+ <=> Precorrin 6X + NADPH + H+ (R05150, EC 1.3.1.54). Catalysed by precorrin-6A/cobalt-precorrin-6A reductase: cobK.
8. Precorrin 6Y => Precorrin 8X. 2 S-Adenosyl-L-methionine + Precorrin 6Y <=> 2 S-Adenosyl-L-homocysteine + Precorrin 8X + CO2 (R05149, EC 2.1.1.132). Catalysed by precorrin-6B C5,15-methyltransferase / cobalt-precorrin-6B C5,C15-methyltransferase: cobL.
9. Precorrin 8X <=> Hydrogenobyrinate (R05177, EC 5.4.99.61). Catalysed by precorrin-8X/cobalt-precorrin-8 methylmutase: cobH.
10. Hydrogenobyrinate => Hydrogenobyrinate a,c diamide. Hydrogenobyrinate + 2 L-Glutamine + 2 ATP + 2 H2O <=> Hydrogenobyrinate a,c diamide + 2 Orthophosphate + 2 L-Glutamate + 2 ADP (R05224, EC 6.3.5.9). Catalysed by cobyrinic acid a,c-diamide synthase: cobB.
11. Hydrogenobyrinate a,c diamide => Cob(II)yrinate a,c diamide. Hydrogenobyrinate a,c diamide + Cobalt ion + ATP + H2O <=> Cob(II)yrinate a,c diamide + Orthophosphate + ADP + H+ (R05227, EC 6.6.1.2). Catalysed by cobaltochelatase CobN: cobN (PDMSB3_1438.1); cobaltochelatase CobS: PDMSB3_1811.1.

## Pimeloyl-ACP biosynthesis, BioC-BioH pathway, malonyl-ACP => pimeloyl-ACP (module M00572, partly present)
1. Malonyl-[acyl-carrier protein] => Malonyl-[acp] methyl ester. S-Adenosyl-L-methionine + Malonyl-[acyl-carrier protein] <=> S-Adenosyl-L-homocysteine + Malonyl-[acp] methyl ester (R09543, EC 2.1.1.197). Catalysed by malonyl-CoA O-methyltransferase: bioC (PDMSB3_0369).
2. Malonyl-[acp] methyl ester => 3-Ketoglutaryl-[acp] methyl ester. Malonyl-[acp] methyl ester + Malonyl-[acyl-carrier protein] <=> 3-Ketoglutaryl-[acp] methyl ester + CO2 + Acyl-carrier protein (R10115, EC 2.3.1.179, 2.3.1.41). Catalysed by 3-oxoacyl-[acyl-carrier-protein] synthase I: fabB (PDMSB3_3351), PDMSB3_3355; 3-oxoacyl-[acyl-carrier-protein] synthase II: fabF (PDMSB3_3213), PDMSB3_3352.
3. 3-Ketoglutaryl-[acp] methyl ester => 3-Hydroxyglutaryl-[acp] methyl ester. 3-Ketoglutaryl-[acp] methyl ester + NADPH + H+ <=> 3-Hydroxyglutaryl-[acp] methyl ester + NADP+ (R10116, EC 1.1.1.100). Catalysed by 3-oxoacyl-[acyl-carrier protein] reductase: PDMSB3_0328.1, PDMSB3_0952.1, tsaC (PDMSB3_0991), PDMSB3_1273, PDMSB3_1468, PDMSB3_1612, PDMSB3_1613, PDMSB3_1739, PDMSB3_2226, PDMSB3_2242, PDMSB3_2371.1, PDMSB3_2391.1, PDMSB3_2479.1, fabG (PDMSB3_3216), PDMSB3_3323.1, PDMSB3_3335.1, fabG (PDMSB3_3353).
4. 3-Hydroxyglutaryl-[acp] methyl ester => Enoylglutaryl-[acp] methyl ester. 3-Hydroxyglutaryl-[acp] methyl ester <=> Enoylglutaryl-[acp] methyl ester + H2O (R10117, EC 4.2.1.59). Catalysed by 3-hydroxyacyl-[acyl-carrier-protein] dehydratase: fabZ (PDMSB3_2581), fabZ (PDMSB3_3112.1).
5. Enoylglutaryl-[acp] methyl ester => Glutaryl-[acp] methyl ester. Enoylglutaryl-[acp] methyl ester + NADPH + H+ <=> Glutaryl-[acp] methyl ester + NADP+ (R10118, EC 1.3.1.10). Catalysed by enoyl-[acyl-carrier protein] reductase I: fabI (PDMSB3_2648), fabI (PDMSB3_3093.1).
6. Glutaryl-[acp] methyl ester => 3-Ketopimeloyl-[acp] methyl ester. Glutaryl-[acp] methyl ester + Malonyl-[acyl-carrier protein] <=> 3-Ketopimeloyl-[acp] methyl ester + CO2 + Acyl-carrier protein (R10119, EC 2.3.1.179, 2.3.1.41). Catalysed by 3-oxoacyl-[acyl-carrier-protein] synthase I: fabB, PDMSB3_3355; 3-oxoacyl-[acyl-carrier-protein] synthase II: fabF, PDMSB3_3352.
7. 3-Ketopimeloyl-[acp] methyl ester => 3-Hydroxypimeloyl-[acp] methyl ester. 3-Ketopimeloyl-[acp] methyl ester + NADPH + H+ <=> 3-Hydroxypimeloyl-[acp] methyl ester + NADP+ (R10120, EC 1.1.1.100). Catalysed by 3-oxoacyl-[acyl-carrier protein] reductase: PDMSB3_0328.1, PDMSB3_0952.1, tsaC, PDMSB3_1273, PDMSB3_1468, PDMSB3_1612, PDMSB3_1613, PDMSB3_1739, PDMSB3_2226, PDMSB3_2242, PDMSB3_2371.1, PDMSB3_2391.1, PDMSB3_2479.1, fabG, PDMSB3_3323.1, PDMSB3_3335.1.
8. 3-Hydroxypimeloyl-[acp] methyl ester => Enoylpimeloyl-[acp] methyl ester. 3-Hydroxypimeloyl-[acp] methyl ester <=> Enoylpimeloyl-[acp] methyl ester + H2O (R10121, EC 4.2.1.59). Catalysed by 3-hydroxyacyl-[acyl-carrier-protein] dehydratase: fabZ.
9. Enoylpimeloyl-[acp] methyl ester => Pimeloyl-[acyl-carrier protein] methyl ester. Enoylpimeloyl-[acp] methyl ester + NADPH + H+ <=> Pimeloyl-[acyl-carrier protein] methyl ester + NADP+ (R10122, EC 1.3.1.10). Catalysed by enoyl-[acyl-carrier protein] reductase I: fabI.
10. Pimeloyl-[acyl-carrier protein] methyl ester => Pimeloyl-[acyl-carrier protein]. Reaction R09725. No gene is listed for this step.

## Riboflavin biosynthesis, plants and bacteria, GTP => riboflavin/FMN/FAD (module M00125, partly present)
1. GTP => 2,5-Diamino-6-(5-phospho-D-ribosylamino)pyrimidin-4(3H)-one. GTP + 4 H2O <=> Formate + 2,5-Diamino-6-(5-phospho-D-ribosylamino)pyrimidin-4(3H)-one + 2 Orthophosphate (R00425, EC 3.5.4.25). Catalysed by GTP cyclohydrolase II: ribA (PDMSB3_1414.1); 3,4-dihydroxy 2-butanone 4-phosphate synthase / GTP cyclohydrolase II: ribB (PDMSB3_3468).
2. 2,5-Diamino-6-(5-phospho-D-ribosylamino)pyrimidin-4(3H)-one => 5-Amino-6-(5'-phosphoribosylamino)uracil. 2,5-Diamino-6-(5-phospho-D-ribosylamino)pyrimidin-4(3H)-one + H2O <=> 5-Amino-6-(5'-phosphoribosylamino)uracil + Ammonia (R03459, EC 3.5.4.26). Catalysed by diaminohydroxyphosphoribosylaminopyrimidine deaminase / 5-amino-6-(5-phosphoribosylamino)uracil reductase: ribD (PDMSB3_3416).
3. 5-Amino-6-(5'-phosphoribosylamino)uracil => 5-Amino-6-(5'-phospho-D-ribitylamino)uracil. 5-Amino-6-(5'-phospho-D-ribitylamino)uracil + NADP+ <=> 5-Amino-6-(5'-phosphoribosylamino)uracil + NADPH + H+ (R03458, EC 1.1.1.193). Catalysed by diaminohydroxyphosphoribosylaminopyrimidine deaminase / 5-amino-6-(5-phosphoribosylamino)uracil reductase: ribD.
4. 5-Amino-6-(5'-phospho-D-ribitylamino)uracil => 5-Amino-6-(1-D-ribitylamino)uracil. Reaction R07280. No gene is listed for this step.
5. New starting compound: D-Ribulose 5-phosphate => L-3,4-Dihydroxybutan-2-one 4-phosphate. D-Ribulose 5-phosphate <=> L-3,4-Dihydroxybutan-2-one 4-phosphate + Formate (R07281, EC 4.1.99.12). Catalysed by 3,4-dihydroxy 2-butanone 4-phosphate synthase: ribB (PDMSB3_3735); 3,4-dihydroxy 2-butanone 4-phosphate synthase / GTP cyclohydrolase II: ribB.
6. 5-Amino-6-(1-D-ribitylamino)uracil + L-3,4-Dihydroxybutan-2-one 4-phosphate => 6,7-Dimethyl-8-(D-ribityl)lumazine. 5-Amino-6-(1-D-ribitylamino)uracil + L-3,4-Dihydroxybutan-2-one 4-phosphate <=> 6,7-Dimethyl-8-(D-ribityl)lumazine + 2 H2O + Orthophosphate (R04457, EC 2.5.1.78). Catalysed by 6,7-dimethyl-8-ribityllumazine synthase: ribH (PDMSB3_1068), ribE (PDMSB3_3469).
7. 6,7-Dimethyl-8-(D-ribityl)lumazine => Riboflavin. 2 6,7-Dimethyl-8-(D-ribityl)lumazine <=> Riboflavin + 5-Amino-6-(1-D-ribitylamino)uracil (R00066, EC 2.5.1.9). Catalysed by riboflavin synthase: ribE (PDMSB3_3417).
8. Riboflavin => FMN. ATP + Riboflavin <=> ADP + FMN (R00549, EC 2.7.1.26). Catalysed by riboflavin kinase / FMN adenylyltransferase: ribF (PDMSB3_3555).
9. FMN => FAD. ATP + FMN <=> Diphosphate + FAD (R00161, EC 2.7.7.2). Catalysed by riboflavin kinase / FMN adenylyltransferase: ribF.

## De novo pyrimidine biosynthesis, glutamine (+ PRPP) => UMP (module M00051, partly present)
1. L-Glutamine => Carbamoyl phosphate. 2 ATP + L-Glutamine + HCO3- + H2O <=> 2 ADP + Orthophosphate + L-Glutamate + Carbamoyl phosphate (R00575, EC 6.3.5.5). Catalysed by carbamoyl-phosphate synthase large subunit: carB (PDMSB3_3168); carbamoyl-phosphate synthase small subunit: carA (PDMSB3_3169).
2. Carbamoyl phosphate => N-Carbamoyl-L-aspartate. Carbamoyl phosphate + L-Aspartate <=> Orthophosphate + N-Carbamoyl-L-aspartate (R01397, EC 2.1.3.2). Catalysed by aspartate carbamoyltransferase catalytic subunit: pyrB (PDMSB3_0748), PDMSB3_1005.1.
3. N-Carbamoyl-L-aspartate => (S)-Dihydroorotate. (S)-Dihydroorotate + H2O <=> N-Carbamoyl-L-aspartate (R01993, EC 3.5.2.3). Catalysed by dihydroorotase: pyrC (PDMSB3_0749), PDMSB3_2058.1, pyrC (PDMSB3_3768).
4. (S)-Dihydroorotate => Orotate. (S)-Dihydroorotate + Quinone <=> Orotate + Hydroquinone (R01868, EC 1.3.5.2). Catalysed by dihydroorotate dehydrogenase: pyrD (PDMSB3_1827). Alternatively: (S)-Dihydroorotate + NAD+ <=> Orotate + H+ + NADH (R01869, EC 1.3.1.14). Catalysed by dihydroorotate dehydrogenase electron transfer subunit: PDMSB3_0224; dihydroorotate dehydrogenase (NAD+) catalytic subunit: pyrD (PDMSB3_0225).
5. Orotate + 5-Phospho-alpha-D-ribose 1-diphosphate => Orotidine 5'-phosphate. Orotidine 5'-phosphate + Diphosphate <=> Orotate + 5-Phospho-alpha-D-ribose 1-diphosphate (R01870, EC 2.4.2.10). Catalysed by orotate phosphoribosyltransferase: pyrE (PDMSB3_4123).
6. Orotidine 5'-phosphate => UMP. Orotidine 5'-phosphate <=> UMP + CO2 (R00965, EC 4.1.1.23). Catalysed by orotidine-5'-phosphate decarboxylase: pyrF (PDMSB3_3822).

## NAD biosynthesis, tryptophan => quinolinate => NAD (module M00912, partly present)
1. L-Tryptophan => L-Formylkynurenine. L-Tryptophan + Oxygen <=> L-Formylkynurenine (R00678, EC 1.13.11.11). Catalysed by tryptophan 2,3-dioxygenase: kynA (PDMSB3_0612), kynA (PDMSB3_3634).
2. L-Formylkynurenine => L-Kynurenine. L-Formylkynurenine + H2O <=> Formate + L-Kynurenine (R01959, EC 3.5.1.9). Catalysed by arylformamidase: PDMSB3_0613, PDMSB3_2383.1; arylformamidase: kynB (PDMSB3_3632).
3. L-Kynurenine => 3-Hydroxy-L-kynurenine. Reaction R01960. No gene is listed for this step.
4. 3-Hydroxy-L-kynurenine => 3-Hydroxyanthranilate. 3-Hydroxy-L-kynurenine + H2O <=> 3-Hydroxyanthranilate + L-Alanine (R02668, EC 3.7.1.3). Catalysed by kynureninase: kynU (PDMSB3_0611), kynU (PDMSB3_3633).
5. 3-Hydroxyanthranilate => 2-Amino-3-carboxymuconate semialdehyde. Reaction R02665. No gene is listed for this step.
6. 2-Amino-3-carboxymuconate semialdehyde => Quinolinate. Quinolinate + H2O <=> 2-Amino-3-carboxymuconate semialdehyde (R04293). Non-enzymatic.
7. Quinolinate => Nicotinate D-ribonucleotide. Reaction R03348 (nadC), as in step 3 of module M00115.
8. Nicotinate D-ribonucleotide => Deamino-NAD+. Reaction R03005 (nadD), as in step 4 of module M00115.
9. Deamino-NAD+ => NAD+. Reaction R00189 (nadE), as in step 5 of module M00115. Alternatively: Reaction R00257 (nadE), as in step 5 of module M00115.

## Thiamine biosynthesis, prokaryotes, AIR (+ DXP/glycine) => TMP/TPP (module M00895, partly present)
1. Sulfur-carrier protein => Adenylyl-[sulfur-carrier protein]. Reaction R07459. No gene is listed for this step.
2. Adenylyl-[sulfur-carrier protein] => Thiocarboxy-[sulfur-carrier protein]. Reaction R07461. No gene is listed for this step.
3. New starting compound: Glycine => Iminoglycine. Glycine + Oxygen <=> Iminoglycine + Hydrogen peroxide (R07463, EC 1.4.3.19). Catalysed by glycine oxidase: thiO (PDMSB3_4011).
4. 1-Deoxy-D-xylulose 5-phosphate + Iminoglycine + Thiocarboxy-[sulfur-carrier protein] => 2-[(2R,5Z)-2-Carboxy-4-methylthiazol-5(2H)-ylidene]ethyl phosphate. 1-Deoxy-D-xylulose 5-phosphate + Iminoglycine + Thiocarboxy-[sulfur-carrier protein] <=> 2-[(2R,5Z)-2-Carboxy-4-methylthiazol-5(2H)-ylidene]ethyl phosphate + Sulfur-carrier protein + 2 H2O (R10247, EC 2.8.1.10). Catalysed by thiazole synthase: thiG (PDMSB3_4009).
5. 2-[(2R,5Z)-2-Carboxy-4-methylthiazol-5(2H)-ylidene]ethyl phosphate => 2-(2-Carboxy-4-methylthiazol-5-yl)ethyl phosphate. Reaction R09977. No gene is listed for this step.
6. New starting compound: Aminoimidazole ribotide => 4-Amino-2-methyl-5-(phosphooxymethyl)pyrimidine. Aminoimidazole ribotide + S-Adenosyl-L-methionine <=> 4-Amino-2-methyl-5-(phosphooxymethyl)pyrimidine + 5'-Deoxyadenosine + L-Methionine + Formate + CO (R03472, EC 4.1.99.17). Catalysed by phosphomethylpyrimidine synthase: thiC (PDMSB3_2980).
7. 4-Amino-2-methyl-5-(phosphooxymethyl)pyrimidine => 4-Amino-5-hydroxymethyl-2-methylpyrimidine diphosphate. ATP + 4-Amino-2-methyl-5-(phosphooxymethyl)pyrimidine <=> ADP + 4-Amino-5-hydroxymethyl-2-methylpyrimidine diphosphate (R04509, EC 2.7.4.7). Catalysed by hydroxymethylpyrimidine/phosphomethylpyrimidine kinase: PDMSB3_0742, thiD (PDMSB3_2620).
8. 4-Amino-5-hydroxymethyl-2-methylpyrimidine diphosphate + 2-(2-Carboxy-4-methylthiazol-5-yl)ethyl phosphate => Thiamin monophosphate. 4-Amino-5-hydroxymethyl-2-methylpyrimidine diphosphate + 2-(2-Carboxy-4-methylthiazol-5-yl)ethyl phosphate <=> Thiamin monophosphate + Diphosphate + CO2 (R10712, EC 2.5.1.3). Catalysed by thiamine-phosphate pyrophosphorylase: thiE (PDMSB3_4008).
9. Thiamin monophosphate => Thiamin diphosphate. ATP + Thiamin monophosphate <=> ADP + Thiamin diphosphate (R00617, EC 2.7.4.16). Catalysed by thiamine-monophosphate kinase: thiL (PDMSB3_3818).

## Pyridoxal phosphate biosynthesis, erythrose-4P => pyridoxal-P (module M00124, partly present)
1. D-Erythrose 4-phosphate <=> 4-Phospho-D-erythronate. Reaction R01825. No gene is listed for this step.
2. 4-Phospho-D-erythronate <=> 2-Oxo-3-hydroxy-4-phosphobutanoate. Reaction R04210. No gene is listed for this step.
3. 2-Oxo-3-hydroxy-4-phosphobutanoate <=> O-Phospho-4-hydroxy-L-threonine. O-Phospho-4-hydroxy-L-threonine + 2-Oxoglutarate <=> 2-Oxo-3-hydroxy-4-phosphobutanoate + L-Glutamate (R05085, EC 2.6.1.52). Catalysed by phosphoserine aminotransferase: serC (PDMSB3_3312).
4. O-Phospho-4-hydroxy-L-threonine => 2-Amino-3-oxo-4-phosphonooxybutyrate. O-Phospho-4-hydroxy-L-threonine + NAD+ <=> 2-Amino-3-oxo-4-phosphonooxybutyrate + NADH + H+ (R05681, EC 1.1.1.262). Catalysed by 4-hydroxythreonine-4-phosphate dehydrogenase: pdxA (PDMSB3_0516).
5. 2-Amino-3-oxo-4-phosphonooxybutyrate => 3-Amino-2-oxopropyl phosphate. 2-Amino-3-oxo-4-phosphonooxybutyrate <=> 3-Amino-2-oxopropyl phosphate + CO2 (R07406, EC 1.1.1.262). Catalysed by 4-hydroxythreonine-4-phosphate dehydrogenase: pdxA.
6. 3-Amino-2-oxopropyl phosphate => Pyridoxine phosphate. 3-Amino-2-oxopropyl phosphate + 1-Deoxy-D-xylulose 5-phosphate <=> Pyridoxine phosphate + Orthophosphate + 2 H2O (R05838, EC 2.6.99.2). Catalysed by pyridoxine 5-phosphate synthase: pdxJ (PDMSB3_3201).
7. Pyridoxine phosphate => Pyridoxal phosphate. Pyridoxine phosphate + Oxygen <=> Hydrogen peroxide + Pyridoxal phosphate (R00278, EC 1.4.3.5). Catalysed by pyridoxamine 5'-phosphate oxidase: pdxH (PDMSB3_3626).

## C1-unit interconversion, prokaryotes (module M00140, partly present)
1. Tetrahydrofolate => 5,10-Methylenetetrahydrofolate. 5,10-Methylenetetrahydrofolate + Glycine + H2O <=> Tetrahydrofolate + L-Serine (R00945, EC 2.1.2.1). Catalysed by glycine hydroxymethyltransferase: glyA (PDMSB3_0625), glyA (PDMSB3_1495.1).
2. 5,10-Methylenetetrahydrofolate <=> 5,10-Methenyltetrahydrofolate. 5,10-Methylenetetrahydrofolate + NADP+ <=> 5,10-Methenyltetrahydrofolate + NADPH (R01220, EC 1.5.1.5). Catalysed by methylenetetrahydrofolate dehydrogenase (NADP+) / methenyltetrahydrofolate cyclohydrolase: folD (PDMSB3_2884).
3. 5,10-Methenyltetrahydrofolate <=> 10-Formyltetrahydrofolate. 5,10-Methenyltetrahydrofolate + H2O <=> 10-Formyltetrahydrofolate + H+ (R01655, EC 3.5.4.9). Catalysed by methylenetetrahydrofolate dehydrogenase (NADP+) / methenyltetrahydrofolate cyclohydrolase: folD.
4. 10-Formyltetrahydrofolate => Tetrahydrofolate. Reaction R00943. No gene is listed for this step.

## Further reactions
Demethylmenaquinol => Menaquinol. Demethylmenaquinol + S-Adenosyl-L-methionine <=> Menaquinol + S-Adenosyl-L-homocysteine (R09736, EC 2.1.1.163). Catalysed by demethylmenaquinone methyltransferase / 2-methoxy-6-polyprenyl-1,4-benzoquinol methylase: ubiE.
Coproporphyrin III => Fe-coproporphyrin III. Fe-coproporphyrin III + 2 H+ <=> Coproporphyrin III + Fe2+ (R11329, EC 4.99.1.9). Catalysed by protoporphyrin/coproporphyrin ferrochelatase: hemH.
D-Glucose 1-phosphate => UDP-glucose. UTP + D-Glucose 1-phosphate <=> Diphosphate + UDP-glucose (R00289, EC 2.7.7.9). Catalysed by UTP--glucose-1-phosphate uridylyltransferase: galU (PDMSB3_1343.1), galU (PDMSB3_2101), galU (PDMSB3_3097).
UDP-glucose => UDP-glucuronate. UDP-glucose + H2O + 2 NAD+ <=> UDP-glucuronate + 2 NADH + 2 H+ (R00286, EC 1.1.1.22). Catalysed by UDPglucose 6-dehydrogenase: udg (PDMSB3_1371.1), udg (PDMSB3_2084), udg (PDMSB3_3302).
L-Gulonate => L-Gulono-1,4-lactone. L-Gulono-1,4-lactone + H2O <=> L-Gulonate (R02933, EC 3.1.1.17). Catalysed by gluconolactonase: PDMSB3_0958.1, PDMSB3_2766.1.
[5-(Aminomethyl)furan-3-yl]methyl phosphate => [5-(Aminomethyl)furan-3-yl]methyl diphosphate. [5-(Aminomethyl)furan-3-yl]methyl phosphate + ATP <=> [5-(Aminomethyl)furan-3-yl]methyl diphosphate + ADP (R11039, EC 2.7.4.31). Catalysed by 5-(aminomethyl)-3-furanmethanol phosphate kinase: PDMSB3_0608.1.
3-Aminopropanal => beta-Alanine. 3-Aminopropanal + NAD+ + H2O <=> beta-Alanine + NADH + H+ (R00904, EC 1.2.1.3). Catalysed by aldehyde dehydrogenase (NAD+): ald (PDMSB3_0340.1), dhaS (PDMSB3_0839.1), PDMSB3_0963.1, puuC (PDMSB3_0992), PDMSB3_1704.1, betB (PDMSB3_2125.1), ald (PDMSB3_2179.1), ald (PDMSB3_2411), PDMSB3_3018.1.
8-Amino-7-(carboxyamino)nonanoate => Dethiobiotin. 8-Amino-7-(carboxyamino)nonanoate + ATP <=> Dethiobiotin + ADP + Orthophosphate (R12934, EC 6.3.3.3). Catalysed by dethiobiotin synthetase: bioD.
Chorismate => 4-Amino-4-deoxychorismate. Chorismate + L-Glutamine <=> 4-Amino-4-deoxychorismate + L-Glutamate (R01716, EC 2.6.1.85). Catalysed by para-aminobenzoate synthetase / 4-amino-4-deoxychorismate lyase: PDMSB3_0584.
4-Amino-4-deoxychorismate => 4-Aminobenzoate. 4-Amino-4-deoxychorismate <=> 4-Aminobenzoate + Pyruvate (R05553, EC 4.1.3.38). Catalysed by para-aminobenzoate synthetase / 4-amino-4-deoxychorismate lyase: PDMSB3_0584.
Phylloquinone => Phylloquinol. Phylloquinone + NADH + H+ <=> Phylloquinol + NAD+ (R03816, EC 1.6.5.2). Catalysed by NAD(P)H dehydrogenase (quinone): PDMSB3_1003.1, PDMSB3_2436; NAD(P)H dehydrogenase (quinone): PDMSB3_3075, fldP (PDMSB3_4126).
Heme => Heme O. Heme + H2O + trans,trans-Farnesyl diphosphate <=> Heme O + Diphosphate (R07411, EC 2.5.1.141). Catalysed by heme o synthase: ctaB (PDMSB3_0381).
Heme O => Heme A. Heme O + H2O + 2 Acceptor <=> Heme A + 2 Reduced acceptor (R07412, EC 1.17.99.9). Catalysed by heme a synthase: PDMSB3_0380.
GTP => 7,8-Dihydroneopterin 3'-triphosphate. GTP + H2O <=> 7,8-Dihydroneopterin 3'-triphosphate + Formate (R00424, EC 3.5.4.16). Catalysed by GTP cyclohydrolase IA: folE; GTP cyclohydrolase IB: folE.
7,8-Dihydroneopterin 3'-triphosphate => 6-Pyruvoyltetrahydropterin. 7,8-Dihydroneopterin 3'-triphosphate <=> 6-Pyruvoyltetrahydropterin + Triphosphate (R04286, EC 4.2.3.12). Catalysed by 6-pyruvoyltetrahydropterin/6-carboxytetrahydropterin synthase: PDMSB3_0116.
4-Methyl-5-(2-phosphooxyethyl)thiazole + 4-Amino-5-hydroxymethyl-2-methylpyrimidine diphosphate => Thiamin monophosphate. 4-Amino-5-hydroxymethyl-2-methylpyrimidine diphosphate + 4-Methyl-5-(2-phosphooxyethyl)thiazole <=> Diphosphate + Thiamin monophosphate (R03223, EC 2.5.1.3). Catalysed by thiamine-phosphate pyrophosphorylase: thiE.
Menaquinone => Menaquinol. Menaquinone + H+ + NADH <=> Menaquinol + NAD+ (R02964, EC 1.6.5.2). Catalysed by NAD(P)H dehydrogenase (quinone): PDMSB3_1003.1, PDMSB3_2436; NAD(P)H dehydrogenase (quinone): PDMSB3_3075, fldP.
NAD+ => NADP+. ATP + NAD+ <=> ADP + NADP+ (R00104, EC 2.7.1.23). Catalysed by NAD+ kinase: nadK (PDMSB3_0574).
Dihydrofolate <=> Folate. Dihydrofolate + NAD+ <=> Folate + NADH + H+ (R02235, EC 1.5.1.3). Catalysed by dihydrofolate reductase: dfrA.
Folate => Tetrahydrofolate. Tetrahydrofolate + 2 NAD+ <=> Folate + 2 NADH + 2 H+ (R00937, EC 1.5.1.3). Catalysed by dihydrofolate reductase: dfrA.
Tetrahydrofolate <=> THF-L-glutamate. ATP + Tetrahydrofolate + L-Glutamate <=> ADP + Orthophosphate + THF-L-glutamate (R00942, EC 6.3.2.17). Catalysed by dihydrofolate synthase / folylpolyglutamate synthase: folC.
Folate => Tetrahydrofolate. Tetrahydrofolate + 2 NADP+ <=> Folate + 2 NADPH + 2 H+ (R00940, EC 1.5.1.3). Catalysed by dihydrofolate reductase: dfrA.
Dihydrofolate <=> Folate. Dihydrofolate + NADP+ <=> Folate + NADPH + H+ (R02236, EC 1.5.1.3). Catalysed by dihydrofolate reductase: dfrA.
4-Amino-5-hydroxymethyl-2-methylpyrimidine => 4-Amino-2-methyl-5-(phosphooxymethyl)pyrimidine. ATP + 4-Amino-5-hydroxymethyl-2-methylpyrimidine <=> ADP + 4-Amino-2-methyl-5-(phosphooxymethyl)pyrimidine (R03471, EC 2.7.1.49). Catalysed by hydroxymethylpyrimidine/phosphomethylpyrimidine kinase: PDMSB3_0742, thiD.
Enzyme N6-(dihydrolipoyl)lysine <=> Enzyme N6-(lipoyl)lysine. Enzyme N6-(dihydrolipoyl)lysine + NAD+ <=> Enzyme N6-(lipoyl)lysine + NADH + H+ (R07618, EC 1.8.1.4). Catalysed by dihydrolipoyl dehydrogenase: odhL (PDMSB3_1705), lpd (PDMSB3_2810.1), PDMSB3_2876.
Pyridoxal <=> Pyridoxal phosphate. ATP + Pyridoxal <=> ADP + Pyridoxal phosphate (R00174, EC 2.7.1.35). Catalysed by pyridoxine kinase: pdxY (PDMSB3_1551).
L-Methionine => S-Adenosyl-L-methionine. Orthophosphate + Diphosphate + S-Adenosyl-L-methionine <=> ATP + L-Methionine + H2O (R00177, EC 2.5.1.6). Catalysed by S-adenosylmethionine synthetase: metK (PDMSB3_0149).
Nicotinate => Nicotinate D-ribonucleotide. Nicotinate D-ribonucleotide + Diphosphate + ADP + Orthophosphate <=> Nicotinate + 5-Phospho-alpha-D-ribose 1-diphosphate + ATP + H2O + H+ (R01724, EC 6.3.4.21). Catalysed by nicotinate phosphoribosyltransferase: pncB (PDMSB3_3238).
Cob(I)alamin => Cobamide coenzyme. ATP + Cob(I)alamin <=> Triphosphate + Cobamide coenzyme (R01492, EC 2.5.1.17). Catalysed by cob(I)alamin adenosyltransferase: cobO; cob(I)alamin adenosyltransferase: cobO.
Pyridoxine <=> Pyridoxine phosphate. ATP + Pyridoxine <=> ADP + Pyridoxine phosphate (R01909, EC 2.7.1.35). Catalysed by pyridoxine kinase: pdxY.
3-(4-Hydroxyphenyl)pyruvate => Homogentisate. 3-(4-Hydroxyphenyl)pyruvate + Oxygen <=> Homogentisate + CO2 (R02521, EC 1.13.11.27). Catalysed by 4-hydroxyphenylpyruvate dioxygenase: vllY (PDMSB3_0279.1), vllY (PDMSB3_4118).
L-Cysteine => [Enzyme]-S-sulfanylcysteine. [Enzyme]-cysteine + L-Cysteine <=> [Enzyme]-S-sulfanylcysteine + L-Alanine (R07460, EC 2.8.1.7). Catalysed by cysteine desulfurase: nifS (PDMSB3_1646.1), iscS (PDMSB3_1656.1), iscS (PDMSB3_2865).
Reduced FMN => Dimethylbenzimidazole. Reduced FMN + Oxygen <=> Dimethylbenzimidazole + D-Erythrose 4-phosphate + H2O (R09083, EC 1.13.11.79). Catalysed by 5,6-dimethylbenzimidazole synthase: bluB (PDMSB3_1431.1).
7,8-Dihydrobiopterin => Tetrahydrobiopterin. Tetrahydrobiopterin + NADP+ <=> 7,8-Dihydrobiopterin + NADPH + H+ (R11765, EC 1.5.1.3). Catalysed by dihydrofolate reductase: dfrA.
THF-polyglutamate <=> THF-polyglutamate. ATP + THF-polyglutamate(n) + L-Glutamate <=> ADP + Orthophosphate + THF-polyglutamate(n+1) (R04241, EC 6.3.2.17). Catalysed by dihydrofolate synthase / folylpolyglutamate synthase: folC.

## Modules complete in this genome
Tetrahydrofolate biosynthesis, GTP => THF (M00126)
Adenine ribonucleotide biosynthesis, IMP => ADP,ATP (M00049)
Pyrimidine ribonucleotide biosynthesis, UMP => UDP/UTP,CDP/CTP (M00052)
NAD biosynthesis, aspartate => quinolinate => NAD (M00115)
Ubiquinone biosynthesis, prokaryotes, chorismate (+ polyprenyl-PP) => ubiquinol (M00117)
Glutathione biosynthesis, glutamate => glutathione (M00118)
Pantothenate biosynthesis, valine/L-aspartate => pantothenate (M00119)
Coenzyme A biosynthesis, pantothenate => CoA (M00120)
Heme biosynthesis, plants and bacteria, glutamate => heme (M00121)
Cobalamin biosynthesis, cobyrinate a,c-diamide => cobalamin (M00122)
Biotin biosynthesis, pimeloyl-ACP/CoA => biotin (M00123)
Lipoic acid biosynthesis, plants and bacteria, octanoyl-ACP => dihydrolipoyl-E2/H (M00881)
Molybdenum cofactor biosynthesis, GTP => molybdenum cofactor (M00880)
